# Nucleotide metabolism - Candidatus Hydrogenosomobacter endosymbioticus
KEGG pathway hec01232
Organism: Candidatus Hydrogenosomobacter endosymbioticus (Prokaryotes > Bacteria > Alphaproteobacteria > Hydrogenosomobacter)
Derived from the reference map by orthology, which does not show that the pathway is active here.
Class: Pathway map

Pyrimidine ribonucleotide biosynthesis, UMP => UDP/UTP,CDP/CTP (module M00052, complete in this genome)
Step 1: UMP <=> UDP. ATP + UMP <=> ADP + UDP (R00158, EC 2.7.4.22). Catalysed by uridylate kinase: pyrH (HYD_1840).
Step 2: UDP <=> UTP. ATP + UDP <=> ADP + UTP (R00156, EC 2.7.4.6). Catalysed by nucleoside-diphosphate kinase: ndk (HYD_6480).
Step 3: UTP => CTP. ATP + UTP + Ammonia <=> ADP + Orthophosphate + CTP (R00571, EC 6.3.4.2). Catalysed by CTP synthase: pyrG (HYD_5790). Alternatively: ATP + UTP + L-Glutamine + H2O <=> ADP + Orthophosphate + CTP + L-Glutamate (R00573, EC 6.3.4.2). Catalysed by CTP synthase: pyrG.
Step 4: CTP <=> CDP. ATP + CDP <=> ADP + CTP (R00570, EC 2.7.4.6). Catalysed by nucleoside-diphosphate kinase: ndk.

Deoxyribonucleotide biosynthesis, ADP/GDP/CDP/UDP => dATP/dGTP/dCTP/dUTP (module M00053, partly present)
Step 1: ADP => dADP. Reaction R02017. No gene is listed for this step.
Step 2: dADP <=> dATP. ATP + dADP <=> ADP + dATP (R01137, EC 2.7.4.6). Catalysed by nucleoside-diphosphate kinase: ndk.
Step 3: New starting compound: GDP => dGDP. Reaction R02019. No gene is listed for this step.
Step 4: dGDP <=> dGTP. ATP + dGDP <=> ADP + dGTP (R01857, EC 2.7.4.6). Catalysed by nucleoside-diphosphate kinase: ndk.
Step 5: New starting compound: CDP => dCDP. Reaction R02024. No gene is listed for this step.
Step 6: dCDP <=> dCTP. ATP + dCDP <=> ADP + dCTP (R02326, EC 2.7.4.6). Catalysed by nucleoside-diphosphate kinase: ndk.
Step 7: New starting compound: UDP <=> dUDP. Reaction R02018. No gene is listed for this step.
Step 8: dUDP <=> dUTP. ATP + dUDP <=> ADP + dUTP (R02331, EC 2.7.4.6). Catalysed by nucleoside-diphosphate kinase: ndk.

Pyrimidine deoxyribonucleotide biosynthesis, UDP => dTTP (module M00938, partly present)
Step 1: UDP <=> dUDP. Reaction R02018. No gene is listed for this step.
Step 2: dUDP <=> dUTP. Reaction R02331 (ndk), as in step 8 of module M00053.
Step 3: dUTP => dUMP. dUTP + H2O <=> dUMP + Diphosphate (R02100, EC 3.6.1.23). Catalysed by dUTP diphosphatase: dut (HYD_4990).
Step 4: dUMP => dTMP. Reaction R02101 or R06613. No gene is listed for this step.
Step 5: dTMP => dTDP. ATP + dTMP <=> ADP + dTDP (R02094, EC 2.7.4.9). Catalysed by dTMP kinase: tmk (HYD_2220).
Step 6: dTDP <=> dTTP. ATP + dTDP <=> ADP + dTTP (R02093, EC 2.7.4.6). Catalysed by nucleoside-diphosphate kinase: ndk.

Adenine ribonucleotide biosynthesis, IMP => ADP,ATP (module M00049, partly present)
Step 1: IMP => N6-(1,2-Dicarboxyethyl)-AMP. Reaction R01135. No gene is listed for this step.
Step 2: N6-(1,2-Dicarboxyethyl)-AMP => AMP. Reaction R01083. No gene is listed for this step.
Step 3: AMP <=> ADP. ATP + AMP <=> 2 ADP (R00127, EC 2.7.4.3). Catalysed by adenylate kinase: adk (HYD_1360).
Step 4: ADP <=> ATP. ATP + NDP <=> ADP + Nucleoside triphosphate (R00331, EC 2.7.4.6). Catalysed by nucleoside-diphosphate kinase: ndk.

Guanine ribonucleotide biosynthesis, IMP => GDP,GTP (module M00050, partly present)
Step 1: IMP => Xanthosine 5'-phosphate. Reaction R01130. No gene is listed for this step.
Step 2: Xanthosine 5'-phosphate => GMP. Reaction R01230 or R01231. No gene is listed for this step.
Step 3: GMP <=> GDP. ATP + GMP <=> ADP + GDP (R00332, EC 2.7.4.8). Catalysed by guanylate kinase: gmk (HYD_6450).
Step 4: GDP <=> GTP. ATP + GDP <=> ADP + GTP (R00330, EC 2.7.4.6). Catalysed by nucleoside-diphosphate kinase: ndk.

Further reactions
Adenosine => Inosine. Adenosine + H2O <=> Inosine + Ammonia (R01560, EC 3.5.4.4). Catalysed by purine-nucleoside/S-methyl-5'-thioadenosine phosphorylase / adenosine deaminase: HYD_1380.
Inosine <=> Hypoxanthine. Inosine + Orthophosphate <=> Hypoxanthine + alpha-D-Ribose 1-phosphate (R01863, EC 2.4.2.1). Catalysed by purine-nucleoside/S-methyl-5'-thioadenosine phosphorylase / adenosine deaminase: HYD_1380.
Guanosine <=> Guanine. Guanosine + Orthophosphate <=> Guanine + alpha-D-Ribose 1-phosphate (R02147, EC 2.4.2.1). Catalysed by purine-nucleoside/S-methyl-5'-thioadenosine phosphorylase / adenosine deaminase: HYD_1380.
AMP => Adenine. AMP + H2O <=> Adenine + D-Ribose 5-phosphate (R00182, EC 3.2.2.4). Catalysed by AMP nucleosidase: amn (HYD_7020).
dGMP <=> dGDP. ATP + dGMP <=> ADP + dGDP (R02090, EC 2.7.4.8). Catalysed by guanylate kinase: gmk.
dUMP => dUDP. ATP + dUMP <=> ADP + dUDP (R02098, EC 2.7.4.9). Catalysed by dTMP kinase: tmk.
Deoxyuridine => dUMP. ATP + Deoxyuridine <=> ADP + dUMP (R02099, EC 2.7.1.21). Catalysed by thymidine kinase: tdk_1 (HYD_1020), tdk_2 (HYD_4330).
Thymidine => dTMP. ATP + Thymidine <=> ADP + dTMP (R01567, EC 2.7.1.21). Catalysed by thymidine kinase: tdk_1, tdk_2.
dTTP => dTMP. dTTP + H2O <=> dTMP + Diphosphate (R11323, EC 3.6.1.-). Catalysed by nucleoside triphosphate pyrophosphatase: HYD_3390.
Adenosine <=> Adenine. Adenosine + Orthophosphate <=> Adenine + alpha-D-Ribose 1-phosphate (R01561, EC 2.4.2.1). Catalysed by purine-nucleoside/S-methyl-5'-thioadenosine phosphorylase / adenosine deaminase: HYD_1380.
ATP => dATP. ATP + Formate <=> dATP + CO2 + H2O (R11634, EC 1.1.98.6). Catalysed by ribonucleoside-triphosphate reductase (formate): nrdD (HYD_1850).
GTP => dGTP. GTP + Formate <=> dGTP + CO2 + H2O (R11633, EC 1.1.98.6). Catalysed by ribonucleoside-triphosphate reductase (formate): nrdD.
UTP => UMP. UTP + H2O <=> UMP + Diphosphate (R00662, EC 3.6.1.-). Catalysed by nucleoside triphosphate pyrophosphatase: HYD_3390.
UTP => dUTP. UTP + Formate <=> dUTP + CO2 + H2O (R11635, EC 1.1.98.6). Catalysed by ribonucleoside-triphosphate reductase (formate): nrdD.
CTP => CMP. CTP + H2O <=> CMP + Diphosphate (R00515, EC 3.6.1.-). Catalysed by nucleoside triphosphate pyrophosphatase: HYD_3390.
CTP => dCTP. CTP + Formate <=> dCTP + CO2 + H2O (R11636, EC 1.1.98.6). Catalysed by ribonucleoside-triphosphate reductase (formate): nrdD.
dIDP <=> dITP. ATP + dIDP <=> ADP + dITP (R03530, EC 2.7.4.6). Catalysed by nucleoside-diphosphate kinase: ndk.
IDP <=> ITP. ATP + IDP <=> ADP + ITP (R00722, EC 2.7.4.6). Catalysed by nucleoside-diphosphate kinase: ndk.
dAMP <=> dADP. ATP + dAMP <=> ADP + dADP (R01547, EC 2.7.4.3). Catalysed by adenylate kinase: adk.

Modules complete in this genome
Pyrimidine ribonucleotide biosynthesis, UMP => UDP/UTP,CDP/CTP (M00052)
